Reactions with no subsystem in an organism or community that the file does not name (part 33 of 85)
Subsystem of model_EMatrix_LB_no_low (opencobra/cobratoolbox), a genome-scale metabolic model of an organism or community that the file does not name. It holds 12155 reactions.

3404. tl_elo_b3168_52_rib1
   46228 EF-G.GTP + 4940 EF-Tu.GTP.ala1-tRNA + 728 EF-Tu.GTP.ala2-tRNA + 3432 EF-Tu.GTP.arg1-tRNA + 52 EF-Tu.GTP.argX-tRNA + 1508 EF-Tu.GTP.asn1-tRNA + 2496 EF-Tu.GTP.asp1-tRNA + 156 EF-Tu.GTP.cysT-tRNA + 1560 EF-Tu.GTP.gln1-tRNA + 832 EF-Tu.GTP.gln2-tRNA + 5148 EF-Tu.GTP.glu1-tRNA + 3380 EF-Tu.GTP.gly1-tRNA + 104 EF-Tu.GTP.glyT-tRNA + 52 EF-Tu.GTP.glyU-tRNA + 780 EF-Tu.GTP.hisR-tRNA + 2444 EF-Tu.GTP.ile1-tRNA + 2184 EF-Tu.GTP.leu1-tRNA + 156 EF-Tu.GTP.leu2-tRNA + 468 EF-Tu.GTP.leuU-tRNA + 3432 EF-Tu.GTP.lys1-tRNA + 1040 EF-Tu.GTP.met1-tRNA + 780 EF-Tu.GTP.phe1-tRNA + 936 EF-Tu.GTP.pro1-tRNA + 104 EF-Tu.GTP.pro2-tRNA + 52 EF-Tu.GTP.proM-tRNA + 572 EF-Tu.GTP.ser1-tRNA + 780 EF-Tu.GTP.ser2-tRNA + 208 EF-Tu.GTP.ser3-tRNA + 208 EF-Tu.GTP.serT-tRNA + 520 EF-Tu.GTP.serV-tRNA + 1144 EF-Tu.GTP.thr1-tRNA + 624 EF-Tu.GTP.thr2-tRNA + 312 EF-Tu.GTP.thr3-tRNA + 104 EF-Tu.GTP.thrU-tRNA + 104 EF-Tu.GTP.trpT-tRNA + 572 EF-Tu.GTP.tyr1-tRNA + 1976 EF-Tu.GTP.val1-tRNA + 520 EF-Tu.GTP.val2-tRNA + 1820 EF-Tu.GTP.val3-tRNA + 231140 mg2 + rib_ini_b3168_52 -> rib_70_elo1_b3168_52_cplx

3405. tl_elo_b3168_52_rib2
   46176 H2O + rib_70_elo1_b3168_52_cplx -> 46176 EF-G.GDP + 46176 EF-Tu.GDP + 4888 ala1_tRNA + 728 ala2_tRNA + 3432 arg1_tRNA + 52 argX_tRNA + 1508 asn1_tRNA + 2496 asp1_tRNA + 156 cysT_tRNA + 52 fmet_tRNA + 1560 gln1_tRNA + 832 gln2_tRNA + 5148 glu1_tRNA + 3380 gly1_tRNA + 104 glyT_tRNA + 52 glyU_tRNA + 92352 H+ + 780 hisR_tRNA + 2444 ile1_tRNA + 2184 leu1_tRNA + 156 leu2_tRNA + 468 leuU_tRNA + 3432 lys1_tRNA + 1040 met1_tRNA + 231140 mg2 + 780 phe1_tRNA + 92352 Phosphate + 936 pro1_tRNA + 104 pro2_tRNA + 52 proM_tRNA + rib_70_elo2_b3168_52_cplx + 572 ser1_tRNA + 780 ser2_tRNA + 208 ser3_tRNA + 208 serT_tRNA + 520 serV_tRNA + 1144 thr1_tRNA + 624 thr2_tRNA + 312 thr3_tRNA + 104 thrU_tRNA + 104 trpT_tRNA + 572 tyr1_tRNA + 1976 val1_tRNA + 520 val2_tRNA + 1820 val3_tRNA

3406. tl_elo_b3169_14_rib1
   6916 EF-G.GTP + 616 EF-Tu.GTP.ala1-tRNA + 196 EF-Tu.GTP.ala2-tRNA + 462 EF-Tu.GTP.arg1-tRNA + 266 EF-Tu.GTP.asn1-tRNA + 588 EF-Tu.GTP.asp1-tRNA + 42 EF-Tu.GTP.cysT-tRNA + 238 EF-Tu.GTP.gln1-tRNA + 28 EF-Tu.GTP.gln2-tRNA + 784 EF-Tu.GTP.glu1-tRNA + 350 EF-Tu.GTP.gly1-tRNA + 14 EF-Tu.GTP.glyT-tRNA + 28 EF-Tu.GTP.glyU-tRNA + 56 EF-Tu.GTP.hisR-tRNA + 462 EF-Tu.GTP.ile1-tRNA + 378 EF-Tu.GTP.leu1-tRNA + 84 EF-Tu.GTP.leu2-tRNA + 112 EF-Tu.GTP.leuU-tRNA + 14 EF-Tu.GTP.leuW-tRNA + 14 EF-Tu.GTP.leuZ-tRNA + 350 EF-Tu.GTP.lys1-tRNA + 126 EF-Tu.GTP.met1-tRNA + 196 EF-Tu.GTP.phe1-tRNA + 154 EF-Tu.GTP.pro1-tRNA + 28 EF-Tu.GTP.pro2-tRNA + 14 EF-Tu.GTP.proM-tRNA + 42 EF-Tu.GTP.ser1-tRNA + 70 EF-Tu.GTP.ser2-tRNA + 28 EF-Tu.GTP.ser3-tRNA + 70 EF-Tu.GTP.serV-tRNA + 196 EF-Tu.GTP.thr1-tRNA + 70 EF-Tu.GTP.thr2-tRNA + 42 EF-Tu.GTP.thr3-tRNA + 28 EF-Tu.GTP.thrU-tRNA + 56 EF-Tu.GTP.trpT-tRNA + 84 EF-Tu.GTP.tyr1-tRNA + 350 EF-Tu.GTP.val1-tRNA + 56 EF-Tu.GTP.val2-tRNA + 224 EF-Tu.GTP.val3-tRNA + 34580 mg2 + rib_ini_b3169_14 -> rib_70_elo1_b3169_14_cplx

3407. tl_elo_b3169_14_rib2
   6902 H2O + rib_70_elo1_b3169_14_cplx -> 6902 EF-G.GDP + 6902 EF-Tu.GDP + 602 ala1_tRNA + 196 ala2_tRNA + 462 arg1_tRNA + 266 asn1_tRNA + 588 asp1_tRNA + 42 cysT_tRNA + 14 fmet_tRNA + 238 gln1_tRNA + 28 gln2_tRNA + 784 glu1_tRNA + 350 gly1_tRNA + 14 glyT_tRNA + 28 glyU_tRNA + 13804 H+ + 56 hisR_tRNA + 462 ile1_tRNA + 378 leu1_tRNA + 84 leu2_tRNA + 112 leuU_tRNA + 14 leuW_tRNA + 14 leuZ_tRNA + 350 lys1_tRNA + 126 met1_tRNA + 34580 mg2 + 196 phe1_tRNA + 13804 Phosphate + 154 pro1_tRNA + 28 pro2_tRNA + 14 proM_tRNA + rib_70_elo2_b3169_14_cplx + 42 ser1_tRNA + 70 ser2_tRNA + 28 ser3_tRNA + 70 serV_tRNA + 196 thr1_tRNA + 70 thr2_tRNA + 42 thr3_tRNA + 28 thrU_tRNA + 56 trpT_tRNA + 84 tyr1_tRNA + 350 val1_tRNA + 56 val2_tRNA + 224 val3_tRNA

3408. tl_elo_b3169_1_rib1
   494 EF-G.GTP + 44 EF-Tu.GTP.ala1-tRNA + 14 EF-Tu.GTP.ala2-tRNA + 33 EF-Tu.GTP.arg1-tRNA + 19 EF-Tu.GTP.asn1-tRNA + 42 EF-Tu.GTP.asp1-tRNA + 3 EF-Tu.GTP.cysT-tRNA + 17 EF-Tu.GTP.gln1-tRNA + 2 EF-Tu.GTP.gln2-tRNA + 56 EF-Tu.GTP.glu1-tRNA + 25 EF-Tu.GTP.gly1-tRNA + EF-Tu.GTP.glyT-tRNA + 2 EF-Tu.GTP.glyU-tRNA + 4 EF-Tu.GTP.hisR-tRNA + 33 EF-Tu.GTP.ile1-tRNA + 27 EF-Tu.GTP.leu1-tRNA + 6 EF-Tu.GTP.leu2-tRNA + 8 EF-Tu.GTP.leuU-tRNA + EF-Tu.GTP.leuW-tRNA + EF-Tu.GTP.leuZ-tRNA + 25 EF-Tu.GTP.lys1-tRNA + 9 EF-Tu.GTP.met1-tRNA + 14 EF-Tu.GTP.phe1-tRNA + 11 EF-Tu.GTP.pro1-tRNA + 2 EF-Tu.GTP.pro2-tRNA + EF-Tu.GTP.proM-tRNA + 3 EF-Tu.GTP.ser1-tRNA + 5 EF-Tu.GTP.ser2-tRNA + 2 EF-Tu.GTP.ser3-tRNA + 5 EF-Tu.GTP.serV-tRNA + 14 EF-Tu.GTP.thr1-tRNA + 5 EF-Tu.GTP.thr2-tRNA + 3 EF-Tu.GTP.thr3-tRNA + 2 EF-Tu.GTP.thrU-tRNA + 4 EF-Tu.GTP.trpT-tRNA + 6 EF-Tu.GTP.tyr1-tRNA + 25 EF-Tu.GTP.val1-tRNA + 4 EF-Tu.GTP.val2-tRNA + 16 EF-Tu.GTP.val3-tRNA + 2470 mg2 + rib_ini_b3169_1 -> rib_70_elo1_b3169_1_cplx

3409. tl_elo_b3169_1_rib2
   493 H2O + rib_70_elo1_b3169_1_cplx -> 493 EF-G.GDP + 493 EF-Tu.GDP + 43 ala1_tRNA + 14 ala2_tRNA + 33 arg1_tRNA + 19 asn1_tRNA + 42 asp1_tRNA + 3 cysT_tRNA + fmet_tRNA + 17 gln1_tRNA + 2 gln2_tRNA + 56 glu1_tRNA + 25 gly1_tRNA + glyT_tRNA + 2 glyU_tRNA + 986 H+ + 4 hisR_tRNA + 33 ile1_tRNA + 27 leu1_tRNA + 6 leu2_tRNA + 8 leuU_tRNA + leuW_tRNA + leuZ_tRNA + 25 lys1_tRNA + 9 met1_tRNA + 2470 mg2 + 14 phe1_tRNA + 986 Phosphate + 11 pro1_tRNA + 2 pro2_tRNA + proM_tRNA + rib_70_elo2_b3169_1_cplx + 3 ser1_tRNA + 5 ser2_tRNA + 2 ser3_tRNA + 5 serV_tRNA + 14 thr1_tRNA + 5 thr2_tRNA + 3 thr3_tRNA + 2 thrU_tRNA + 4 trpT_tRNA + 6 tyr1_tRNA + 25 val1_tRNA + 4 val2_tRNA + 16 val3_tRNA

3410. tl_elo_b3169_29_rib1
   14326 EF-G.GTP + 1276 EF-Tu.GTP.ala1-tRNA + 406 EF-Tu.GTP.ala2-tRNA + 957 EF-Tu.GTP.arg1-tRNA + 551 EF-Tu.GTP.asn1-tRNA + 1218 EF-Tu.GTP.asp1-tRNA + 87 EF-Tu.GTP.cysT-tRNA + 493 EF-Tu.GTP.gln1-tRNA + 58 EF-Tu.GTP.gln2-tRNA + 1624 EF-Tu.GTP.glu1-tRNA + 725 EF-Tu.GTP.gly1-tRNA + 29 EF-Tu.GTP.glyT-tRNA + 58 EF-Tu.GTP.glyU-tRNA + 116 EF-Tu.GTP.hisR-tRNA + 957 EF-Tu.GTP.ile1-tRNA + 783 EF-Tu.GTP.leu1-tRNA + 174 EF-Tu.GTP.leu2-tRNA + 232 EF-Tu.GTP.leuU-tRNA + 29 EF-Tu.GTP.leuW-tRNA + 29 EF-Tu.GTP.leuZ-tRNA + 725 EF-Tu.GTP.lys1-tRNA + 261 EF-Tu.GTP.met1-tRNA + 406 EF-Tu.GTP.phe1-tRNA + 319 EF-Tu.GTP.pro1-tRNA + 58 EF-Tu.GTP.pro2-tRNA + 29 EF-Tu.GTP.proM-tRNA + 87 EF-Tu.GTP.ser1-tRNA + 145 EF-Tu.GTP.ser2-tRNA + 58 EF-Tu.GTP.ser3-tRNA + 145 EF-Tu.GTP.serV-tRNA + 406 EF-Tu.GTP.thr1-tRNA + 145 EF-Tu.GTP.thr2-tRNA + 87 EF-Tu.GTP.thr3-tRNA + 58 EF-Tu.GTP.thrU-tRNA + 116 EF-Tu.GTP.trpT-tRNA + 174 EF-Tu.GTP.tyr1-tRNA + 725 EF-Tu.GTP.val1-tRNA + 116 EF-Tu.GTP.val2-tRNA + 464 EF-Tu.GTP.val3-tRNA + 71630 mg2 + rib_ini_b3169_29 -> rib_70_elo1_b3169_29_cplx

3411. tl_elo_b3169_29_rib2
   14297 H2O + rib_70_elo1_b3169_29_cplx -> 14297 EF-G.GDP + 14297 EF-Tu.GDP + 1247 ala1_tRNA + 406 ala2_tRNA + 957 arg1_tRNA + 551 asn1_tRNA + 1218 asp1_tRNA + 87 cysT_tRNA + 29 fmet_tRNA + 493 gln1_tRNA + 58 gln2_tRNA + 1624 glu1_tRNA + 725 gly1_tRNA + 29 glyT_tRNA + 58 glyU_tRNA + 28594 H+ + 116 hisR_tRNA + 957 ile1_tRNA + 783 leu1_tRNA + 174 leu2_tRNA + 232 leuU_tRNA + 29 leuW_tRNA + 29 leuZ_tRNA + 725 lys1_tRNA + 261 met1_tRNA + 71630 mg2 + 406 phe1_tRNA + 28594 Phosphate + 319 pro1_tRNA + 58 pro2_tRNA + 29 proM_tRNA + rib_70_elo2_b3169_29_cplx + 87 ser1_tRNA + 145 ser2_tRNA + 58 ser3_tRNA + 145 serV_tRNA + 406 thr1_tRNA + 145 thr2_tRNA + 87 thr3_tRNA + 58 thrU_tRNA + 116 trpT_tRNA + 174 tyr1_tRNA + 725 val1_tRNA + 116 val2_tRNA + 464 val3_tRNA

3412. tl_elo_b3170_1_rib1
   149 EF-G.GTP + 9 EF-Tu.GTP.ala1-tRNA + 2 EF-Tu.GTP.ala2-tRNA + 8 EF-Tu.GTP.arg1-tRNA + 5 EF-Tu.GTP.asn1-tRNA + 10 EF-Tu.GTP.asp1-tRNA + EF-Tu.GTP.cysT-tRNA + 3 EF-Tu.GTP.gln1-tRNA + 2 EF-Tu.GTP.gln2-tRNA + 14 EF-Tu.GTP.glu1-tRNA + 8 EF-Tu.GTP.gly1-tRNA + EF-Tu.GTP.glyT-tRNA + 3 EF-Tu.GTP.hisR-tRNA + 10 EF-Tu.GTP.ile1-tRNA + 9 EF-Tu.GTP.leu1-tRNA + 2 EF-Tu.GTP.leuU-tRNA + 2 EF-Tu.GTP.leuZ-tRNA + 5 EF-Tu.GTP.lys1-tRNA + 3 EF-Tu.GTP.met1-tRNA + 6 EF-Tu.GTP.phe1-tRNA + EF-Tu.GTP.pro1-tRNA + 2 EF-Tu.GTP.proL-tRNA + 2 EF-Tu.GTP.proM-tRNA + 3 EF-Tu.GTP.ser1-tRNA + EF-Tu.GTP.serT-tRNA + 4 EF-Tu.GTP.serV-tRNA + 2 EF-Tu.GTP.thr1-tRNA + 2 EF-Tu.GTP.thr2-tRNA + EF-Tu.GTP.thr3-tRNA + 5 EF-Tu.GTP.thrU-tRNA + EF-Tu.GTP.trpT-tRNA + 3 EF-Tu.GTP.tyr1-tRNA + 7 EF-Tu.GTP.val1-tRNA + 3 EF-Tu.GTP.val2-tRNA + 9 EF-Tu.GTP.val3-tRNA + 745 mg2 + rib_ini_b3170_1 -> rib_70_elo1_b3170_1_cplx

3413. tl_elo_b3170_1_rib2
   148 H2O + rib_70_elo1_b3170_1_cplx -> 148 EF-G.GDP + 148 EF-Tu.GDP + 9 ala1_tRNA + 2 ala2_tRNA + 8 arg1_tRNA + 5 asn1_tRNA + 10 asp1_tRNA + cysT_tRNA + fmet_tRNA + 3 gln1_tRNA + 2 gln2_tRNA + 14 glu1_tRNA + 8 gly1_tRNA + glyT_tRNA + 296 H+ + 3 hisR_tRNA + 10 ile1_tRNA + 9 leu1_tRNA + 2 leuU_tRNA + 2 leuZ_tRNA + 5 lys1_tRNA + 3 met1_tRNA + 745 mg2 + 5 phe1_tRNA + 296 Phosphate + pro1_tRNA + 2 proL_tRNA + 2 proM_tRNA + rib_70_elo2_b3170_1_cplx + 3 ser1_tRNA + serT_tRNA + 4 serV_tRNA + 2 thr1_tRNA + 2 thr2_tRNA + thr3_tRNA + 5 thrU_tRNA + trpT_tRNA + 3 tyr1_tRNA + 7 val1_tRNA + 3 val2_tRNA + 9 val3_tRNA

3414. tl_elo_b3170_4_rib1
   596 EF-G.GTP + 36 EF-Tu.GTP.ala1-tRNA + 8 EF-Tu.GTP.ala2-tRNA + 32 EF-Tu.GTP.arg1-tRNA + 20 EF-Tu.GTP.asn1-tRNA + 40 EF-Tu.GTP.asp1-tRNA + 4 EF-Tu.GTP.cysT-tRNA + 12 EF-Tu.GTP.gln1-tRNA + 8 EF-Tu.GTP.gln2-tRNA + 56 EF-Tu.GTP.glu1-tRNA + 32 EF-Tu.GTP.gly1-tRNA + 4 EF-Tu.GTP.glyT-tRNA + 12 EF-Tu.GTP.hisR-tRNA + 40 EF-Tu.GTP.ile1-tRNA + 36 EF-Tu.GTP.leu1-tRNA + 8 EF-Tu.GTP.leuU-tRNA + 8 EF-Tu.GTP.leuZ-tRNA + 20 EF-Tu.GTP.lys1-tRNA + 12 EF-Tu.GTP.met1-tRNA + 24 EF-Tu.GTP.phe1-tRNA + 4 EF-Tu.GTP.pro1-tRNA + 8 EF-Tu.GTP.proL-tRNA + 8 EF-Tu.GTP.proM-tRNA + 12 EF-Tu.GTP.ser1-tRNA + 4 EF-Tu.GTP.serT-tRNA + 16 EF-Tu.GTP.serV-tRNA + 8 EF-Tu.GTP.thr1-tRNA + 8 EF-Tu.GTP.thr2-tRNA + 4 EF-Tu.GTP.thr3-tRNA + 20 EF-Tu.GTP.thrU-tRNA + 4 EF-Tu.GTP.trpT-tRNA + 12 EF-Tu.GTP.tyr1-tRNA + 28 EF-Tu.GTP.val1-tRNA + 12 EF-Tu.GTP.val2-tRNA + 36 EF-Tu.GTP.val3-tRNA + 2980 mg2 + rib_ini_b3170_4 -> rib_70_elo1_b3170_4_cplx

3415. tl_elo_b3170_4_rib2
   592 H2O + rib_70_elo1_b3170_4_cplx -> 592 EF-G.GDP + 592 EF-Tu.GDP + 36 ala1_tRNA + 8 ala2_tRNA + 32 arg1_tRNA + 20 asn1_tRNA + 40 asp1_tRNA + 4 cysT_tRNA + 4 fmet_tRNA + 12 gln1_tRNA + 8 gln2_tRNA + 56 glu1_tRNA + 32 gly1_tRNA + 4 glyT_tRNA + 1184 H+ + 12 hisR_tRNA + 40 ile1_tRNA + 36 leu1_tRNA + 8 leuU_tRNA + 8 leuZ_tRNA + 20 lys1_tRNA + 12 met1_tRNA + 2980 mg2 + 20 phe1_tRNA + 1184 Phosphate + 4 pro1_tRNA + 8 proL_tRNA + 8 proM_tRNA + rib_70_elo2_b3170_4_cplx + 12 ser1_tRNA + 4 serT_tRNA + 16 serV_tRNA + 8 thr1_tRNA + 8 thr2_tRNA + 4 thr3_tRNA + 20 thrU_tRNA + 4 trpT_tRNA + 12 tyr1_tRNA + 28 val1_tRNA + 12 val2_tRNA + 36 val3_tRNA

3416. tl_elo_b3170_8_rib1
   1192 EF-G.GTP + 72 EF-Tu.GTP.ala1-tRNA + 16 EF-Tu.GTP.ala2-tRNA + 64 EF-Tu.GTP.arg1-tRNA + 40 EF-Tu.GTP.asn1-tRNA + 80 EF-Tu.GTP.asp1-tRNA + 8 EF-Tu.GTP.cysT-tRNA + 24 EF-Tu.GTP.gln1-tRNA + 16 EF-Tu.GTP.gln2-tRNA + 112 EF-Tu.GTP.glu1-tRNA + 64 EF-Tu.GTP.gly1-tRNA + 8 EF-Tu.GTP.glyT-tRNA + 24 EF-Tu.GTP.hisR-tRNA + 80 EF-Tu.GTP.ile1-tRNA + 72 EF-Tu.GTP.leu1-tRNA + 16 EF-Tu.GTP.leuU-tRNA + 16 EF-Tu.GTP.leuZ-tRNA + 40 EF-Tu.GTP.lys1-tRNA + 24 EF-Tu.GTP.met1-tRNA + 48 EF-Tu.GTP.phe1-tRNA + 8 EF-Tu.GTP.pro1-tRNA + 16 EF-Tu.GTP.proL-tRNA + 16 EF-Tu.GTP.proM-tRNA + 24 EF-Tu.GTP.ser1-tRNA + 8 EF-Tu.GTP.serT-tRNA + 32 EF-Tu.GTP.serV-tRNA + 16 EF-Tu.GTP.thr1-tRNA + 16 EF-Tu.GTP.thr2-tRNA + 8 EF-Tu.GTP.thr3-tRNA + 40 EF-Tu.GTP.thrU-tRNA + 8 EF-Tu.GTP.trpT-tRNA + 24 EF-Tu.GTP.tyr1-tRNA + 56 EF-Tu.GTP.val1-tRNA + 24 EF-Tu.GTP.val2-tRNA + 72 EF-Tu.GTP.val3-tRNA + 5960 mg2 + rib_ini_b3170_8 -> rib_70_elo1_b3170_8_cplx

3417. tl_elo_b3170_8_rib2
   1184 H2O + rib_70_elo1_b3170_8_cplx -> 1184 EF-G.GDP + 1184 EF-Tu.GDP + 72 ala1_tRNA + 16 ala2_tRNA + 64 arg1_tRNA + 40 asn1_tRNA + 80 asp1_tRNA + 8 cysT_tRNA + 8 fmet_tRNA + 24 gln1_tRNA + 16 gln2_tRNA + 112 glu1_tRNA + 64 gly1_tRNA + 8 glyT_tRNA + 2368 H+ + 24 hisR_tRNA + 80 ile1_tRNA + 72 leu1_tRNA + 16 leuU_tRNA + 16 leuZ_tRNA + 40 lys1_tRNA + 24 met1_tRNA + 5960 mg2 + 40 phe1_tRNA + 2368 Phosphate + 8 pro1_tRNA + 16 proL_tRNA + 16 proM_tRNA + rib_70_elo2_b3170_8_cplx + 24 ser1_tRNA + 8 serT_tRNA + 32 serV_tRNA + 16 thr1_tRNA + 16 thr2_tRNA + 8 thr3_tRNA + 40 thrU_tRNA + 8 trpT_tRNA + 24 tyr1_tRNA + 56 val1_tRNA + 24 val2_tRNA + 72 val3_tRNA

3418. tl_elo_b3178_18_rib1
   11574 EF-G.GTP + 936 EF-Tu.GTP.ala1-tRNA + 126 EF-Tu.GTP.ala2-tRNA + 774 EF-Tu.GTP.arg1-tRNA + 468 EF-Tu.GTP.asn1-tRNA + 666 EF-Tu.GTP.asp1-tRNA + 36 EF-Tu.GTP.cysT-tRNA + 360 EF-Tu.GTP.gln1-tRNA + 36 EF-Tu.GTP.gln2-tRNA + 900 EF-Tu.GTP.glu1-tRNA + 990 EF-Tu.GTP.gly1-tRNA + 18 EF-Tu.GTP.glyT-tRNA + 36 EF-Tu.GTP.glyU-tRNA + 162 EF-Tu.GTP.hisR-tRNA + 702 EF-Tu.GTP.ile1-tRNA + 18 EF-Tu.GTP.ile2-tRNA + 612 EF-Tu.GTP.leu1-tRNA + 126 EF-Tu.GTP.leu2-tRNA + 108 EF-Tu.GTP.leuU-tRNA + 36 EF-Tu.GTP.leuW-tRNA + 36 EF-Tu.GTP.leuZ-tRNA + 666 EF-Tu.GTP.lys1-tRNA + 432 EF-Tu.GTP.met1-tRNA + 450 EF-Tu.GTP.phe1-tRNA + 360 EF-Tu.GTP.pro1-tRNA + 108 EF-Tu.GTP.pro2-tRNA + 36 EF-Tu.GTP.proL-tRNA + 144 EF-Tu.GTP.proM-tRNA + 126 EF-Tu.GTP.ser1-tRNA + 162 EF-Tu.GTP.ser2-tRNA + 54 EF-Tu.GTP.ser3-tRNA + 36 EF-Tu.GTP.serT-tRNA + 198 EF-Tu.GTP.serV-tRNA + 180 EF-Tu.GTP.thr1-tRNA + 162 EF-Tu.GTP.thr2-tRNA + 144 EF-Tu.GTP.thr3-tRNA + 90 EF-Tu.GTP.trpT-tRNA + 180 EF-Tu.GTP.tyr1-tRNA + 378 EF-Tu.GTP.val1-tRNA + 162 EF-Tu.GTP.val2-tRNA + 360 EF-Tu.GTP.val3-tRNA + 57870 mg2 + rib_ini_b3178_18 -> rib_70_elo1_b3178_18_cplx

3419. tl_elo_b3178_18_rib2
   11556 H2O + rib_70_elo1_b3178_18_cplx -> 11556 EF-G.GDP + 11556 EF-Tu.GDP + 936 ala1_tRNA + 126 ala2_tRNA + 774 arg1_tRNA + 468 asn1_tRNA + 666 asp1_tRNA + 36 cysT_tRNA + 18 fmet_tRNA + 360 gln1_tRNA + 36 gln2_tRNA + 900 glu1_tRNA + 990 gly1_tRNA + 18 glyT_tRNA + 36 glyU_tRNA + 23112 H+ + 162 hisR_tRNA + 702 ile1_tRNA + 18 ile2_tRNA + 612 leu1_tRNA + 126 leu2_tRNA + 108 leuU_tRNA + 36 leuW_tRNA + 36 leuZ_tRNA + 648 lys1_tRNA + 432 met1_tRNA + 57870 mg2 + 450 phe1_tRNA + 23112 Phosphate + 360 pro1_tRNA + 108 pro2_tRNA + 36 proL_tRNA + 144 proM_tRNA + rib_70_elo2_b3178_18_cplx + 126 ser1_tRNA + 162 ser2_tRNA + 54 ser3_tRNA + 36 serT_tRNA + 198 serV_tRNA + 180 thr1_tRNA + 162 thr2_tRNA + 144 thr3_tRNA + 90 trpT_tRNA + 180 tyr1_tRNA + 378 val1_tRNA + 162 val2_tRNA + 360 val3_tRNA

3420. tl_elo_b3178_1_rib1
   643 EF-G.GTP + 52 EF-Tu.GTP.ala1-tRNA + 7 EF-Tu.GTP.ala2-tRNA + 43 EF-Tu.GTP.arg1-tRNA + 26 EF-Tu.GTP.asn1-tRNA + 37 EF-Tu.GTP.asp1-tRNA + 2 EF-Tu.GTP.cysT-tRNA + 20 EF-Tu.GTP.gln1-tRNA + 2 EF-Tu.GTP.gln2-tRNA + 50 EF-Tu.GTP.glu1-tRNA + 55 EF-Tu.GTP.gly1-tRNA + EF-Tu.GTP.glyT-tRNA + 2 EF-Tu.GTP.glyU-tRNA + 9 EF-Tu.GTP.hisR-tRNA + 39 EF-Tu.GTP.ile1-tRNA + EF-Tu.GTP.ile2-tRNA + 34 EF-Tu.GTP.leu1-tRNA + 7 EF-Tu.GTP.leu2-tRNA + 6 EF-Tu.GTP.leuU-tRNA + 2 EF-Tu.GTP.leuW-tRNA + 2 EF-Tu.GTP.leuZ-tRNA + 37 EF-Tu.GTP.lys1-tRNA + 24 EF-Tu.GTP.met1-tRNA + 25 EF-Tu.GTP.phe1-tRNA + 20 EF-Tu.GTP.pro1-tRNA + 6 EF-Tu.GTP.pro2-tRNA + 2 EF-Tu.GTP.proL-tRNA + 8 EF-Tu.GTP.proM-tRNA + 7 EF-Tu.GTP.ser1-tRNA + 9 EF-Tu.GTP.ser2-tRNA + 3 EF-Tu.GTP.ser3-tRNA + 2 EF-Tu.GTP.serT-tRNA + 11 EF-Tu.GTP.serV-tRNA + 10 EF-Tu.GTP.thr1-tRNA + 9 EF-Tu.GTP.thr2-tRNA + 8 EF-Tu.GTP.thr3-tRNA + 5 EF-Tu.GTP.trpT-tRNA + 10 EF-Tu.GTP.tyr1-tRNA + 21 EF-Tu.GTP.val1-tRNA + 9 EF-Tu.GTP.val2-tRNA + 20 EF-Tu.GTP.val3-tRNA + 3215 mg2 + rib_ini_b3178_1 -> rib_70_elo1_b3178_1_cplx

3421. tl_elo_b3178_1_rib2
   642 H2O + rib_70_elo1_b3178_1_cplx -> 642 EF-G.GDP + 642 EF-Tu.GDP + 52 ala1_tRNA + 7 ala2_tRNA + 43 arg1_tRNA + 26 asn1_tRNA + 37 asp1_tRNA + 2 cysT_tRNA + fmet_tRNA + 20 gln1_tRNA + 2 gln2_tRNA + 50 glu1_tRNA + 55 gly1_tRNA + glyT_tRNA + 2 glyU_tRNA + 1284 H+ + 9 hisR_tRNA + 39 ile1_tRNA + ile2_tRNA + 34 leu1_tRNA + 7 leu2_tRNA + 6 leuU_tRNA + 2 leuW_tRNA + 2 leuZ_tRNA + 36 lys1_tRNA + 24 met1_tRNA + 3215 mg2 + 25 phe1_tRNA + 1284 Phosphate + 20 pro1_tRNA + 6 pro2_tRNA + 2 proL_tRNA + 8 proM_tRNA + rib_70_elo2_b3178_1_cplx + 7 ser1_tRNA + 9 ser2_tRNA + 3 ser3_tRNA + 2 serT_tRNA + 11 serV_tRNA + 10 thr1_tRNA + 9 thr2_tRNA + 8 thr3_tRNA + 5 trpT_tRNA + 10 tyr1_tRNA + 21 val1_tRNA + 9 val2_tRNA + 20 val3_tRNA

3422. tl_elo_b3178_37_rib1
   23791 EF-G.GTP + 1924 EF-Tu.GTP.ala1-tRNA + 259 EF-Tu.GTP.ala2-tRNA + 1591 EF-Tu.GTP.arg1-tRNA + 962 EF-Tu.GTP.asn1-tRNA + 1369 EF-Tu.GTP.asp1-tRNA + 74 EF-Tu.GTP.cysT-tRNA + 740 EF-Tu.GTP.gln1-tRNA + 74 EF-Tu.GTP.gln2-tRNA + 1850 EF-Tu.GTP.glu1-tRNA + 2035 EF-Tu.GTP.gly1-tRNA + 37 EF-Tu.GTP.glyT-tRNA + 74 EF-Tu.GTP.glyU-tRNA + 333 EF-Tu.GTP.hisR-tRNA + 1443 EF-Tu.GTP.ile1-tRNA + 37 EF-Tu.GTP.ile2-tRNA + 1258 EF-Tu.GTP.leu1-tRNA + 259 EF-Tu.GTP.leu2-tRNA + 222 EF-Tu.GTP.leuU-tRNA + 74 EF-Tu.GTP.leuW-tRNA + 74 EF-Tu.GTP.leuZ-tRNA + 1369 EF-Tu.GTP.lys1-tRNA + 888 EF-Tu.GTP.met1-tRNA + 925 EF-Tu.GTP.phe1-tRNA + 740 EF-Tu.GTP.pro1-tRNA + 222 EF-Tu.GTP.pro2-tRNA + 74 EF-Tu.GTP.proL-tRNA + 296 EF-Tu.GTP.proM-tRNA + 259 EF-Tu.GTP.ser1-tRNA + 333 EF-Tu.GTP.ser2-tRNA + 111 EF-Tu.GTP.ser3-tRNA + 74 EF-Tu.GTP.serT-tRNA + 407 EF-Tu.GTP.serV-tRNA + 370 EF-Tu.GTP.thr1-tRNA + 333 EF-Tu.GTP.thr2-tRNA + 296 EF-Tu.GTP.thr3-tRNA + 185 EF-Tu.GTP.trpT-tRNA + 370 EF-Tu.GTP.tyr1-tRNA + 777 EF-Tu.GTP.val1-tRNA + 333 EF-Tu.GTP.val2-tRNA + 740 EF-Tu.GTP.val3-tRNA + 118955 mg2 + rib_ini_b3178_37 -> rib_70_elo1_b3178_37_cplx

3423. tl_elo_b3178_37_rib2
   23754 H2O + rib_70_elo1_b3178_37_cplx -> 23754 EF-G.GDP + 23754 EF-Tu.GDP + 1924 ala1_tRNA + 259 ala2_tRNA + 1591 arg1_tRNA + 962 asn1_tRNA + 1369 asp1_tRNA + 74 cysT_tRNA + 37 fmet_tRNA + 740 gln1_tRNA + 74 gln2_tRNA + 1850 glu1_tRNA + 2035 gly1_tRNA + 37 glyT_tRNA + 74 glyU_tRNA + 47508 H+ + 333 hisR_tRNA + 1443 ile1_tRNA + 37 ile2_tRNA + 1258 leu1_tRNA + 259 leu2_tRNA + 222 leuU_tRNA + 74 leuW_tRNA + 74 leuZ_tRNA + 1332 lys1_tRNA + 888 met1_tRNA + 118955 mg2 + 925 phe1_tRNA + 47508 Phosphate + 740 pro1_tRNA + 222 pro2_tRNA + 74 proL_tRNA + 296 proM_tRNA + rib_70_elo2_b3178_37_cplx + 259 ser1_tRNA + 333 ser2_tRNA + 111 ser3_tRNA + 74 serT_tRNA + 407 serV_tRNA + 370 thr1_tRNA + 333 thr2_tRNA + 296 thr3_tRNA + 185 trpT_tRNA + 370 tyr1_tRNA + 777 val1_tRNA + 333 val2_tRNA + 740 val3_tRNA

3424. tl_elo_b3179_12_rib1
   2496 EF-G.GTP + 132 EF-Tu.GTP.ala1-tRNA + 36 EF-Tu.GTP.ala2-tRNA + 168 EF-Tu.GTP.arg1-tRNA + 12 EF-Tu.GTP.argW-tRNA + 12 EF-Tu.GTP.argX-tRNA + 12 EF-Tu.GTP.asn1-tRNA + 180 EF-Tu.GTP.asp1-tRNA + 24 EF-Tu.GTP.cysT-tRNA + 84 EF-Tu.GTP.gln1-tRNA + 48 EF-Tu.GTP.gln2-tRNA + 120 EF-Tu.GTP.glu1-tRNA + 168 EF-Tu.GTP.gly1-tRNA + 24 EF-Tu.GTP.glyT-tRNA + 24 EF-Tu.GTP.glyU-tRNA + 12 EF-Tu.GTP.hisR-tRNA + 84 EF-Tu.GTP.ile1-tRNA + 12 EF-Tu.GTP.ile2-tRNA + 72 EF-Tu.GTP.leu1-tRNA + 72 EF-Tu.GTP.leuU-tRNA + 24 EF-Tu.GTP.leuW-tRNA + 36 EF-Tu.GTP.leuZ-tRNA + 192 EF-Tu.GTP.lys1-tRNA + 96 EF-Tu.GTP.met1-tRNA + 108 EF-Tu.GTP.phe1-tRNA + 48 EF-Tu.GTP.pro1-tRNA + 24 EF-Tu.GTP.pro2-tRNA + 24 EF-Tu.GTP.proL-tRNA + 24 EF-Tu.GTP.proM-tRNA + 48 EF-Tu.GTP.ser1-tRNA + 36 EF-Tu.GTP.ser2-tRNA + 12 EF-Tu.GTP.ser3-tRNA + 12 EF-Tu.GTP.serT-tRNA + 84 EF-Tu.GTP.serV-tRNA + 24 EF-Tu.GTP.thr1-tRNA + 24 EF-Tu.GTP.thr3-tRNA + 24 EF-Tu.GTP.thrU-tRNA + 36 EF-Tu.GTP.trpT-tRNA + 60 EF-Tu.GTP.tyr1-tRNA + 132 EF-Tu.GTP.val1-tRNA + 60 EF-Tu.GTP.val2-tRNA + 72 EF-Tu.GTP.val3-tRNA + 12480 mg2 + rib_ini_b3179_12 -> rib_70_elo1_b3179_12_cplx

3425. tl_elo_b3179_12_rib2
   2484 H2O + rib_70_elo1_b3179_12_cplx -> 2484 EF-G.GDP + 2484 EF-Tu.GDP + 132 ala1_tRNA + 36 ala2_tRNA + 168 arg1_tRNA + 12 argW_tRNA + 12 argX_tRNA + 12 asn1_tRNA + 180 asp1_tRNA + 24 cysT_tRNA + 12 fmet_tRNA + 84 gln1_tRNA + 48 gln2_tRNA + 120 glu1_tRNA + 168 gly1_tRNA + 24 glyT_tRNA + 24 glyU_tRNA + 4968 H+ + 12 hisR_tRNA + 84 ile1_tRNA + 12 ile2_tRNA + 72 leu1_tRNA + 72 leuU_tRNA + 24 leuW_tRNA + 36 leuZ_tRNA + 192 lys1_tRNA + 96 met1_tRNA + 12480 mg2 + 108 phe1_tRNA + 4968 Phosphate + 48 pro1_tRNA + 24 pro2_tRNA + 12 proL_tRNA + 24 proM_tRNA + rib_70_elo2_b3179_12_cplx + 48 ser1_tRNA + 36 ser2_tRNA + 12 ser3_tRNA + 12 serT_tRNA + 84 serV_tRNA + 24 thr1_tRNA + 24 thr3_tRNA + 24 thrU_tRNA + 36 trpT_tRNA + 60 tyr1_tRNA + 132 val1_tRNA + 60 val2_tRNA + 72 val3_tRNA

3426. tl_elo_b3179_1_rib1
   208 EF-G.GTP + 11 EF-Tu.GTP.ala1-tRNA + 3 EF-Tu.GTP.ala2-tRNA + 14 EF-Tu.GTP.arg1-tRNA + EF-Tu.GTP.argW-tRNA + EF-Tu.GTP.argX-tRNA + EF-Tu.GTP.asn1-tRNA + 15 EF-Tu.GTP.asp1-tRNA + 2 EF-Tu.GTP.cysT-tRNA + 7 EF-Tu.GTP.gln1-tRNA + 4 EF-Tu.GTP.gln2-tRNA + 10 EF-Tu.GTP.glu1-tRNA + 14 EF-Tu.GTP.gly1-tRNA + 2 EF-Tu.GTP.glyT-tRNA + 2 EF-Tu.GTP.glyU-tRNA + EF-Tu.GTP.hisR-tRNA + 7 EF-Tu.GTP.ile1-tRNA + EF-Tu.GTP.ile2-tRNA + 6 EF-Tu.GTP.leu1-tRNA + 6 EF-Tu.GTP.leuU-tRNA + 2 EF-Tu.GTP.leuW-tRNA + 3 EF-Tu.GTP.leuZ-tRNA + 16 EF-Tu.GTP.lys1-tRNA + 8 EF-Tu.GTP.met1-tRNA + 9 EF-Tu.GTP.phe1-tRNA + 4 EF-Tu.GTP.pro1-tRNA + 2 EF-Tu.GTP.pro2-tRNA + 2 EF-Tu.GTP.proL-tRNA + 2 EF-Tu.GTP.proM-tRNA + 4 EF-Tu.GTP.ser1-tRNA + 3 EF-Tu.GTP.ser2-tRNA + EF-Tu.GTP.ser3-tRNA + EF-Tu.GTP.serT-tRNA + 7 EF-Tu.GTP.serV-tRNA + 2 EF-Tu.GTP.thr1-tRNA + 2 EF-Tu.GTP.thr3-tRNA + 2 EF-Tu.GTP.thrU-tRNA + 3 EF-Tu.GTP.trpT-tRNA + 5 EF-Tu.GTP.tyr1-tRNA + 11 EF-Tu.GTP.val1-tRNA + 5 EF-Tu.GTP.val2-tRNA + 6 EF-Tu.GTP.val3-tRNA + 1040 mg2 + rib_ini_b3179_1 -> rib_70_elo1_b3179_1_cplx

3427. tl_elo_b3179_1_rib2
   207 H2O + rib_70_elo1_b3179_1_cplx -> 207 EF-G.GDP + 207 EF-Tu.GDP + 11 ala1_tRNA + 3 ala2_tRNA + 14 arg1_tRNA + argW_tRNA + argX_tRNA + asn1_tRNA + 15 asp1_tRNA + 2 cysT_tRNA + fmet_tRNA + 7 gln1_tRNA + 4 gln2_tRNA + 10 glu1_tRNA + 14 gly1_tRNA + 2 glyT_tRNA + 2 glyU_tRNA + 414 H+ + hisR_tRNA + 7 ile1_tRNA + ile2_tRNA + 6 leu1_tRNA + 6 leuU_tRNA + 2 leuW_tRNA + 3 leuZ_tRNA + 16 lys1_tRNA + 8 met1_tRNA + 1040 mg2 + 9 phe1_tRNA + 414 Phosphate + 4 pro1_tRNA + 2 pro2_tRNA + proL_tRNA + 2 proM_tRNA + rib_70_elo2_b3179_1_cplx + 4 ser1_tRNA + 3 ser2_tRNA + ser3_tRNA + serT_tRNA + 7 serV_tRNA + 2 thr1_tRNA + 2 thr3_tRNA + 2 thrU_tRNA + 3 trpT_tRNA + 5 tyr1_tRNA + 11 val1_tRNA + 5 val2_tRNA + 6 val3_tRNA

3428. tl_elo_b3179_6_rib1
   1248 EF-G.GTP + 66 EF-Tu.GTP.ala1-tRNA + 18 EF-Tu.GTP.ala2-tRNA + 84 EF-Tu.GTP.arg1-tRNA + 6 EF-Tu.GTP.argW-tRNA + 6 EF-Tu.GTP.argX-tRNA + 6 EF-Tu.GTP.asn1-tRNA + 90 EF-Tu.GTP.asp1-tRNA + 12 EF-Tu.GTP.cysT-tRNA + 42 EF-Tu.GTP.gln1-tRNA + 24 EF-Tu.GTP.gln2-tRNA + 60 EF-Tu.GTP.glu1-tRNA + 84 EF-Tu.GTP.gly1-tRNA + 12 EF-Tu.GTP.glyT-tRNA + 12 EF-Tu.GTP.glyU-tRNA + 6 EF-Tu.GTP.hisR-tRNA + 42 EF-Tu.GTP.ile1-tRNA + 6 EF-Tu.GTP.ile2-tRNA + 36 EF-Tu.GTP.leu1-tRNA + 36 EF-Tu.GTP.leuU-tRNA + 12 EF-Tu.GTP.leuW-tRNA + 18 EF-Tu.GTP.leuZ-tRNA + 96 EF-Tu.GTP.lys1-tRNA + 48 EF-Tu.GTP.met1-tRNA + 54 EF-Tu.GTP.phe1-tRNA + 24 EF-Tu.GTP.pro1-tRNA + 12 EF-Tu.GTP.pro2-tRNA + 12 EF-Tu.GTP.proL-tRNA + 12 EF-Tu.GTP.proM-tRNA + 24 EF-Tu.GTP.ser1-tRNA + 18 EF-Tu.GTP.ser2-tRNA + 6 EF-Tu.GTP.ser3-tRNA + 6 EF-Tu.GTP.serT-tRNA + 42 EF-Tu.GTP.serV-tRNA + 12 EF-Tu.GTP.thr1-tRNA + 12 EF-Tu.GTP.thr3-tRNA + 12 EF-Tu.GTP.thrU-tRNA + 18 EF-Tu.GTP.trpT-tRNA + 30 EF-Tu.GTP.tyr1-tRNA + 66 EF-Tu.GTP.val1-tRNA + 30 EF-Tu.GTP.val2-tRNA + 36 EF-Tu.GTP.val3-tRNA + 6240 mg2 + rib_ini_b3179_6 -> rib_70_elo1_b3179_6_cplx

3429. tl_elo_b3179_6_rib2
   1242 H2O + rib_70_elo1_b3179_6_cplx -> 1242 EF-G.GDP + 1242 EF-Tu.GDP + 66 ala1_tRNA + 18 ala2_tRNA + 84 arg1_tRNA + 6 argW_tRNA + 6 argX_tRNA + 6 asn1_tRNA + 90 asp1_tRNA + 12 cysT_tRNA + 6 fmet_tRNA + 42 gln1_tRNA + 24 gln2_tRNA + 60 glu1_tRNA + 84 gly1_tRNA + 12 glyT_tRNA + 12 glyU_tRNA + 2484 H+ + 6 hisR_tRNA + 42 ile1_tRNA + 6 ile2_tRNA + 36 leu1_tRNA + 36 leuU_tRNA + 12 leuW_tRNA + 18 leuZ_tRNA + 96 lys1_tRNA + 48 met1_tRNA + 6240 mg2 + 54 phe1_tRNA + 2484 Phosphate + 24 pro1_tRNA + 12 pro2_tRNA + 6 proL_tRNA + 12 proM_tRNA + rib_70_elo2_b3179_6_cplx + 24 ser1_tRNA + 18 ser2_tRNA + 6 ser3_tRNA + 6 serT_tRNA + 42 serV_tRNA + 12 thr1_tRNA + 12 thr3_tRNA + 12 thrU_tRNA + 18 trpT_tRNA + 30 tyr1_tRNA + 66 val1_tRNA + 30 val2_tRNA + 36 val3_tRNA

3430. tl_elo_b3181_1_rib1
   157 EF-G.GTP + 12 EF-Tu.GTP.ala1-tRNA + 2 EF-Tu.GTP.ala2-tRNA + 10 EF-Tu.GTP.arg1-tRNA + 7 EF-Tu.GTP.asn1-tRNA + 11 EF-Tu.GTP.asp1-tRNA + EF-Tu.GTP.cysT-tRNA + 4 EF-Tu.GTP.gln1-tRNA + 2 EF-Tu.GTP.gln2-tRNA + 20 EF-Tu.GTP.glu1-tRNA + 10 EF-Tu.GTP.gly1-tRNA + EF-Tu.GTP.glyU-tRNA + 2 EF-Tu.GTP.hisR-tRNA + 14 EF-Tu.GTP.ile1-tRNA + 9 EF-Tu.GTP.leu1-tRNA + 2 EF-Tu.GTP.leuZ-tRNA + 10 EF-Tu.GTP.lys1-tRNA + 2 EF-Tu.GTP.met1-tRNA + 5 EF-Tu.GTP.phe1-tRNA + 2 EF-Tu.GTP.pro1-tRNA + 2 EF-Tu.GTP.pro2-tRNA + EF-Tu.GTP.proL-tRNA + 3 EF-Tu.GTP.ser2-tRNA + 2 EF-Tu.GTP.ser3-tRNA + 3 EF-Tu.GTP.thr1-tRNA + EF-Tu.GTP.thr2-tRNA + 2 EF-Tu.GTP.thr3-tRNA + 3 EF-Tu.GTP.tyr1-tRNA + 9 EF-Tu.GTP.val1-tRNA + 2 EF-Tu.GTP.val2-tRNA + 3 EF-Tu.GTP.val3-tRNA + 785 mg2 + rib_ini_b3181_1 -> rib_70_elo1_b3181_1_cplx

3431. tl_elo_b3181_1_rib2
   156 H2O + rib_70_elo1_b3181_1_cplx -> 156 EF-G.GDP + 156 EF-Tu.GDP + 12 ala1_tRNA + 2 ala2_tRNA + 10 arg1_tRNA + 7 asn1_tRNA + 11 asp1_tRNA + cysT_tRNA + fmet_tRNA + 4 gln1_tRNA + 2 gln2_tRNA + 20 glu1_tRNA + 10 gly1_tRNA + glyU_tRNA + 312 H+ + 2 hisR_tRNA + 14 ile1_tRNA + 8 leu1_tRNA + 2 leuZ_tRNA + 10 lys1_tRNA + 2 met1_tRNA + 785 mg2 + 5 phe1_tRNA + 312 Phosphate + 2 pro1_tRNA + 2 pro2_tRNA + proL_tRNA + rib_70_elo2_b3181_1_cplx + 3 ser2_tRNA + 2 ser3_tRNA + 3 thr1_tRNA + thr2_tRNA + 2 thr3_tRNA + 3 tyr1_tRNA + 9 val1_tRNA + 2 val2_tRNA + 3 val3_tRNA

3432. tl_elo_b3181_4_rib1
   628 EF-G.GTP + 48 EF-Tu.GTP.ala1-tRNA + 8 EF-Tu.GTP.ala2-tRNA + 40 EF-Tu.GTP.arg1-tRNA + 28 EF-Tu.GTP.asn1-tRNA + 44 EF-Tu.GTP.asp1-tRNA + 4 EF-Tu.GTP.cysT-tRNA + 16 EF-Tu.GTP.gln1-tRNA + 8 EF-Tu.GTP.gln2-tRNA + 80 EF-Tu.GTP.glu1-tRNA + 40 EF-Tu.GTP.gly1-tRNA + 4 EF-Tu.GTP.glyU-tRNA + 8 EF-Tu.GTP.hisR-tRNA + 56 EF-Tu.GTP.ile1-tRNA + 36 EF-Tu.GTP.leu1-tRNA + 8 EF-Tu.GTP.leuZ-tRNA + 40 EF-Tu.GTP.lys1-tRNA + 8 EF-Tu.GTP.met1-tRNA + 20 EF-Tu.GTP.phe1-tRNA + 8 EF-Tu.GTP.pro1-tRNA + 8 EF-Tu.GTP.pro2-tRNA + 4 EF-Tu.GTP.proL-tRNA + 12 EF-Tu.GTP.ser2-tRNA + 8 EF-Tu.GTP.ser3-tRNA + 12 EF-Tu.GTP.thr1-tRNA + 4 EF-Tu.GTP.thr2-tRNA + 8 EF-Tu.GTP.thr3-tRNA + 12 EF-Tu.GTP.tyr1-tRNA + 36 EF-Tu.GTP.val1-tRNA + 8 EF-Tu.GTP.val2-tRNA + 12 EF-Tu.GTP.val3-tRNA + 3140 mg2 + rib_ini_b3181_4 -> rib_70_elo1_b3181_4_cplx

3433. tl_elo_b3181_4_rib2
   624 H2O + rib_70_elo1_b3181_4_cplx -> 624 EF-G.GDP + 624 EF-Tu.GDP + 48 ala1_tRNA + 8 ala2_tRNA + 40 arg1_tRNA + 28 asn1_tRNA + 44 asp1_tRNA + 4 cysT_tRNA + 4 fmet_tRNA + 16 gln1_tRNA + 8 gln2_tRNA + 80 glu1_tRNA + 40 gly1_tRNA + 4 glyU_tRNA + 1248 H+ + 8 hisR_tRNA + 56 ile1_tRNA + 32 leu1_tRNA + 8 leuZ_tRNA + 40 lys1_tRNA + 8 met1_tRNA + 3140 mg2 + 20 phe1_tRNA + 1248 Phosphate + 8 pro1_tRNA + 8 pro2_tRNA + 4 proL_tRNA + rib_70_elo2_b3181_4_cplx + 12 ser2_tRNA + 8 ser3_tRNA + 12 thr1_tRNA + 4 thr2_tRNA + 8 thr3_tRNA + 12 tyr1_tRNA + 36 val1_tRNA + 8 val2_tRNA + 12 val3_tRNA

3434. tl_elo_b3181_9_rib1
   1413 EF-G.GTP + 108 EF-Tu.GTP.ala1-tRNA + 18 EF-Tu.GTP.ala2-tRNA + 90 EF-Tu.GTP.arg1-tRNA + 63 EF-Tu.GTP.asn1-tRNA + 99 EF-Tu.GTP.asp1-tRNA + 9 EF-Tu.GTP.cysT-tRNA + 36 EF-Tu.GTP.gln1-tRNA + 18 EF-Tu.GTP.gln2-tRNA + 180 EF-Tu.GTP.glu1-tRNA + 90 EF-Tu.GTP.gly1-tRNA + 9 EF-Tu.GTP.glyU-tRNA + 18 EF-Tu.GTP.hisR-tRNA + 126 EF-Tu.GTP.ile1-tRNA + 81 EF-Tu.GTP.leu1-tRNA + 18 EF-Tu.GTP.leuZ-tRNA + 90 EF-Tu.GTP.lys1-tRNA + 18 EF-Tu.GTP.met1-tRNA + 45 EF-Tu.GTP.phe1-tRNA + 18 EF-Tu.GTP.pro1-tRNA + 18 EF-Tu.GTP.pro2-tRNA + 9 EF-Tu.GTP.proL-tRNA + 27 EF-Tu.GTP.ser2-tRNA + 18 EF-Tu.GTP.ser3-tRNA + 27 EF-Tu.GTP.thr1-tRNA + 9 EF-Tu.GTP.thr2-tRNA + 18 EF-Tu.GTP.thr3-tRNA + 27 EF-Tu.GTP.tyr1-tRNA + 81 EF-Tu.GTP.val1-tRNA + 18 EF-Tu.GTP.val2-tRNA + 27 EF-Tu.GTP.val3-tRNA + 7065 mg2 + rib_ini_b3181_9 -> rib_70_elo1_b3181_9_cplx

3435. tl_elo_b3181_9_rib2
   1404 H2O + rib_70_elo1_b3181_9_cplx -> 1404 EF-G.GDP + 1404 EF-Tu.GDP + 108 ala1_tRNA + 18 ala2_tRNA + 90 arg1_tRNA + 63 asn1_tRNA + 99 asp1_tRNA + 9 cysT_tRNA + 9 fmet_tRNA + 36 gln1_tRNA + 18 gln2_tRNA + 180 glu1_tRNA + 90 gly1_tRNA + 9 glyU_tRNA + 2808 H+ + 18 hisR_tRNA + 126 ile1_tRNA + 72 leu1_tRNA + 18 leuZ_tRNA + 90 lys1_tRNA + 18 met1_tRNA + 7065 mg2 + 45 phe1_tRNA + 2808 Phosphate + 18 pro1_tRNA + 18 pro2_tRNA + 9 proL_tRNA + rib_70_elo2_b3181_9_cplx + 27 ser2_tRNA + 18 ser3_tRNA + 27 thr1_tRNA + 9 thr2_tRNA + 18 thr3_tRNA + 27 tyr1_tRNA + 81 val1_tRNA + 18 val2_tRNA + 27 val3_tRNA

3436. tl_elo_b3185_1_rib1
   84 EF-G.GTP + 9 EF-Tu.GTP.ala1-tRNA + 8 EF-Tu.GTP.arg1-tRNA + 3 EF-Tu.GTP.asn1-tRNA + 3 EF-Tu.GTP.asp1-tRNA + EF-Tu.GTP.cysT-tRNA + EF-Tu.GTP.gln2-tRNA + 5 EF-Tu.GTP.glu1-tRNA + 13 EF-Tu.GTP.gly1-tRNA + 3 EF-Tu.GTP.hisR-tRNA + 4 EF-Tu.GTP.ile1-tRNA + 3 EF-Tu.GTP.leu1-tRNA + 11 EF-Tu.GTP.lys1-tRNA + 5 EF-Tu.GTP.phe1-tRNA + EF-Tu.GTP.pro1-tRNA + 2 EF-Tu.GTP.ser1-tRNA + EF-Tu.GTP.serT-tRNA + 2 EF-Tu.GTP.serV-tRNA + EF-Tu.GTP.thr1-tRNA + EF-Tu.GTP.thr2-tRNA + EF-Tu.GTP.thrU-tRNA + 2 EF-Tu.GTP.val1-tRNA + 4 EF-Tu.GTP.val3-tRNA + 420 mg2 + rib_ini_b3185_1 -> rib_70_elo1_b3185_1_cplx

3437. tl_elo_b3185_1_rib2
   83 H2O + rib_70_elo1_b3185_1_cplx -> 83 EF-G.GDP + 83 EF-Tu.GDP + 9 ala1_tRNA + 8 arg1_tRNA + 3 asn1_tRNA + 3 asp1_tRNA + cysT_tRNA + fmet_tRNA + gln2_tRNA + 4 glu1_tRNA + 13 gly1_tRNA + 166 H+ + 3 hisR_tRNA + 4 ile1_tRNA + 3 leu1_tRNA + 11 lys1_tRNA + 420 mg2 + 5 phe1_tRNA + 166 Phosphate + pro1_tRNA + rib_70_elo2_b3185_1_cplx + 2 ser1_tRNA + serT_tRNA + 2 serV_tRNA + thr1_tRNA + thr2_tRNA + thrU_tRNA + 2 val1_tRNA + 4 val3_tRNA

3438. tl_elo_b3185_2_rib1
   168 EF-G.GTP + 18 EF-Tu.GTP.ala1-tRNA + 16 EF-Tu.GTP.arg1-tRNA + 6 EF-Tu.GTP.asn1-tRNA + 6 EF-Tu.GTP.asp1-tRNA + 2 EF-Tu.GTP.cysT-tRNA + 2 EF-Tu.GTP.gln2-tRNA + 10 EF-Tu.GTP.glu1-tRNA + 26 EF-Tu.GTP.gly1-tRNA + 6 EF-Tu.GTP.hisR-tRNA + 8 EF-Tu.GTP.ile1-tRNA + 6 EF-Tu.GTP.leu1-tRNA + 22 EF-Tu.GTP.lys1-tRNA + 10 EF-Tu.GTP.phe1-tRNA + 2 EF-Tu.GTP.pro1-tRNA + 4 EF-Tu.GTP.ser1-tRNA + 2 EF-Tu.GTP.serT-tRNA + 4 EF-Tu.GTP.serV-tRNA + 2 EF-Tu.GTP.thr1-tRNA + 2 EF-Tu.GTP.thr2-tRNA + 2 EF-Tu.GTP.thrU-tRNA + 4 EF-Tu.GTP.val1-tRNA + 8 EF-Tu.GTP.val3-tRNA + 840 mg2 + rib_ini_b3185_2 -> rib_70_elo1_b3185_2_cplx

3439. tl_elo_b3185_2_rib2
   166 H2O + rib_70_elo1_b3185_2_cplx -> 166 EF-G.GDP + 166 EF-Tu.GDP + 18 ala1_tRNA + 16 arg1_tRNA + 6 asn1_tRNA + 6 asp1_tRNA + 2 cysT_tRNA + 2 fmet_tRNA + 2 gln2_tRNA + 8 glu1_tRNA + 26 gly1_tRNA + 332 H+ + 6 hisR_tRNA + 8 ile1_tRNA + 6 leu1_tRNA + 22 lys1_tRNA + 840 mg2 + 10 phe1_tRNA + 332 Phosphate + 2 pro1_tRNA + rib_70_elo2_b3185_2_cplx + 4 ser1_tRNA + 2 serT_tRNA + 4 serV_tRNA + 2 thr1_tRNA + 2 thr2_tRNA + 2 thrU_tRNA + 4 val1_tRNA + 8 val3_tRNA

3440. tl_elo_b3185_5_rib1
   420 EF-G.GTP + 45 EF-Tu.GTP.ala1-tRNA + 40 EF-Tu.GTP.arg1-tRNA + 15 EF-Tu.GTP.asn1-tRNA + 15 EF-Tu.GTP.asp1-tRNA + 5 EF-Tu.GTP.cysT-tRNA + 5 EF-Tu.GTP.gln2-tRNA + 25 EF-Tu.GTP.glu1-tRNA + 65 EF-Tu.GTP.gly1-tRNA + 15 EF-Tu.GTP.hisR-tRNA + 20 EF-Tu.GTP.ile1-tRNA + 15 EF-Tu.GTP.leu1-tRNA + 55 EF-Tu.GTP.lys1-tRNA + 25 EF-Tu.GTP.phe1-tRNA + 5 EF-Tu.GTP.pro1-tRNA + 10 EF-Tu.GTP.ser1-tRNA + 5 EF-Tu.GTP.serT-tRNA + 10 EF-Tu.GTP.serV-tRNA + 5 EF-Tu.GTP.thr1-tRNA + 5 EF-Tu.GTP.thr2-tRNA + 5 EF-Tu.GTP.thrU-tRNA + 10 EF-Tu.GTP.val1-tRNA + 20 EF-Tu.GTP.val3-tRNA + 2100 mg2 + rib_ini_b3185_5 -> rib_70_elo1_b3185_5_cplx

3441. tl_elo_b3185_5_rib2
   415 H2O + rib_70_elo1_b3185_5_cplx -> 415 EF-G.GDP + 415 EF-Tu.GDP + 45 ala1_tRNA + 40 arg1_tRNA + 15 asn1_tRNA + 15 asp1_tRNA + 5 cysT_tRNA + 5 fmet_tRNA + 5 gln2_tRNA + 20 glu1_tRNA + 65 gly1_tRNA + 830 H+ + 15 hisR_tRNA + 20 ile1_tRNA + 15 leu1_tRNA + 55 lys1_tRNA + 2100 mg2 + 25 phe1_tRNA + 830 Phosphate + 5 pro1_tRNA + rib_70_elo2_b3185_5_cplx + 10 ser1_tRNA + 5 serT_tRNA + 10 serV_tRNA + 5 thr1_tRNA + 5 thr2_tRNA + 5 thrU_tRNA + 10 val1_tRNA + 20 val3_tRNA

3442. tl_elo_b3186_1_rib1
   102 EF-G.GTP + 6 EF-Tu.GTP.ala1-tRNA + EF-Tu.GTP.ala2-tRNA + 8 EF-Tu.GTP.arg1-tRNA + EF-Tu.GTP.asn1-tRNA + 3 EF-Tu.GTP.asp1-tRNA + 4 EF-Tu.GTP.gln1-tRNA + 2 EF-Tu.GTP.gln2-tRNA + 9 EF-Tu.GTP.glu1-tRNA + 12 EF-Tu.GTP.gly1-tRNA + 4 EF-Tu.GTP.hisR-tRNA + 7 EF-Tu.GTP.ile1-tRNA + 3 EF-Tu.GTP.leu1-tRNA + 10 EF-Tu.GTP.lys1-tRNA + EF-Tu.GTP.met1-tRNA + 5 EF-Tu.GTP.phe1-tRNA + EF-Tu.GTP.pro2-tRNA + 3 EF-Tu.GTP.serV-tRNA + EF-Tu.GTP.thr1-tRNA + 4 EF-Tu.GTP.thr2-tRNA + EF-Tu.GTP.trpT-tRNA + 2 EF-Tu.GTP.tyr1-tRNA + 4 EF-Tu.GTP.val1-tRNA + EF-Tu.GTP.val2-tRNA + 9 EF-Tu.GTP.val3-tRNA + 510 mg2 + rib_ini_b3186_1 -> rib_70_elo1_b3186_1_cplx

3443. tl_elo_b3186_1_rib2
   101 H2O + rib_70_elo1_b3186_1_cplx -> 101 EF-G.GDP + 101 EF-Tu.GDP + 6 ala1_tRNA + 8 arg1_tRNA + asn1_tRNA + 3 asp1_tRNA + fmet_tRNA + 4 gln1_tRNA + 2 gln2_tRNA + 9 glu1_tRNA + 12 gly1_tRNA + 202 H+ + 4 hisR_tRNA + 7 ile1_tRNA + 3 leu1_tRNA + 10 lys1_tRNA + met1_tRNA + 510 mg2 + 5 phe1_tRNA + 202 Phosphate + pro2_tRNA + rib_70_elo2_b3186_1_cplx + 3 serV_tRNA + thr1_tRNA + 4 thr2_tRNA + trpT_tRNA + 2 tyr1_tRNA + 4 val1_tRNA + val2_tRNA + 9 val3_tRNA

3444. tl_elo_b3186_3_rib1
   306 EF-G.GTP + 18 EF-Tu.GTP.ala1-tRNA + 3 EF-Tu.GTP.ala2-tRNA + 24 EF-Tu.GTP.arg1-tRNA + 3 EF-Tu.GTP.asn1-tRNA + 9 EF-Tu.GTP.asp1-tRNA + 12 EF-Tu.GTP.gln1-tRNA + 6 EF-Tu.GTP.gln2-tRNA + 27 EF-Tu.GTP.glu1-tRNA + 36 EF-Tu.GTP.gly1-tRNA + 12 EF-Tu.GTP.hisR-tRNA + 21 EF-Tu.GTP.ile1-tRNA + 9 EF-Tu.GTP.leu1-tRNA + 30 EF-Tu.GTP.lys1-tRNA + 3 EF-Tu.GTP.met1-tRNA + 15 EF-Tu.GTP.phe1-tRNA + 3 EF-Tu.GTP.pro2-tRNA + 9 EF-Tu.GTP.serV-tRNA + 3 EF-Tu.GTP.thr1-tRNA + 12 EF-Tu.GTP.thr2-tRNA + 3 EF-Tu.GTP.trpT-tRNA + 6 EF-Tu.GTP.tyr1-tRNA + 12 EF-Tu.GTP.val1-tRNA + 3 EF-Tu.GTP.val2-tRNA + 27 EF-Tu.GTP.val3-tRNA + 1530 mg2 + rib_ini_b3186_3 -> rib_70_elo1_b3186_3_cplx

3445. tl_elo_b3186_3_rib2
   303 H2O + rib_70_elo1_b3186_3_cplx -> 303 EF-G.GDP + 303 EF-Tu.GDP + 18 ala1_tRNA + 24 arg1_tRNA + 3 asn1_tRNA + 9 asp1_tRNA + 3 fmet_tRNA + 12 gln1_tRNA + 6 gln2_tRNA + 27 glu1_tRNA + 36 gly1_tRNA + 606 H+ + 12 hisR_tRNA + 21 ile1_tRNA + 9 leu1_tRNA + 30 lys1_tRNA + 3 met1_tRNA + 1530 mg2 + 15 phe1_tRNA + 606 Phosphate + 3 pro2_tRNA + rib_70_elo2_b3186_3_cplx + 9 serV_tRNA + 3 thr1_tRNA + 12 thr2_tRNA + 3 trpT_tRNA + 6 tyr1_tRNA + 12 val1_tRNA + 3 val2_tRNA + 27 val3_tRNA

3446. tl_elo_b3186_6_rib1
   612 EF-G.GTP + 36 EF-Tu.GTP.ala1-tRNA + 6 EF-Tu.GTP.ala2-tRNA + 48 EF-Tu.GTP.arg1-tRNA + 6 EF-Tu.GTP.asn1-tRNA + 18 EF-Tu.GTP.asp1-tRNA + 24 EF-Tu.GTP.gln1-tRNA + 12 EF-Tu.GTP.gln2-tRNA + 54 EF-Tu.GTP.glu1-tRNA + 72 EF-Tu.GTP.gly1-tRNA + 24 EF-Tu.GTP.hisR-tRNA + 42 EF-Tu.GTP.ile1-tRNA + 18 EF-Tu.GTP.leu1-tRNA + 60 EF-Tu.GTP.lys1-tRNA + 6 EF-Tu.GTP.met1-tRNA + 30 EF-Tu.GTP.phe1-tRNA + 6 EF-Tu.GTP.pro2-tRNA + 18 EF-Tu.GTP.serV-tRNA + 6 EF-Tu.GTP.thr1-tRNA + 24 EF-Tu.GTP.thr2-tRNA + 6 EF-Tu.GTP.trpT-tRNA + 12 EF-Tu.GTP.tyr1-tRNA + 24 EF-Tu.GTP.val1-tRNA + 6 EF-Tu.GTP.val2-tRNA + 54 EF-Tu.GTP.val3-tRNA + 3060 mg2 + rib_ini_b3186_6 -> rib_70_elo1_b3186_6_cplx

3447. tl_elo_b3186_6_rib2
   606 H2O + rib_70_elo1_b3186_6_cplx -> 606 EF-G.GDP + 606 EF-Tu.GDP + 36 ala1_tRNA + 48 arg1_tRNA + 6 asn1_tRNA + 18 asp1_tRNA + 6 fmet_tRNA + 24 gln1_tRNA + 12 gln2_tRNA + 54 glu1_tRNA + 72 gly1_tRNA + 1212 H+ + 24 hisR_tRNA + 42 ile1_tRNA + 18 leu1_tRNA + 60 lys1_tRNA + 6 met1_tRNA + 3060 mg2 + 30 phe1_tRNA + 1212 Phosphate + 6 pro2_tRNA + rib_70_elo2_b3186_6_cplx + 18 serV_tRNA + 6 thr1_tRNA + 24 thr2_tRNA + 6 trpT_tRNA + 12 tyr1_tRNA + 24 val1_tRNA + 6 val2_tRNA + 54 val3_tRNA

3448. tl_elo_b3201_14_rib1
   3360 EF-G.GTP + 196 EF-Tu.GTP.ala1-tRNA + 84 EF-Tu.GTP.ala2-tRNA + 294 EF-Tu.GTP.arg1-tRNA + 14 EF-Tu.GTP.argU-tRNA + 112 EF-Tu.GTP.asn1-tRNA + 252 EF-Tu.GTP.asp1-tRNA + 14 EF-Tu.GTP.cysT-tRNA + 42 EF-Tu.GTP.gln1-tRNA + 42 EF-Tu.GTP.gln2-tRNA + 252 EF-Tu.GTP.glu1-tRNA + 168 EF-Tu.GTP.gly1-tRNA + 98 EF-Tu.GTP.glyU-tRNA + 112 EF-Tu.GTP.hisR-tRNA + 294 EF-Tu.GTP.ile1-tRNA + 238 EF-Tu.GTP.leu1-tRNA + 28 EF-Tu.GTP.leu2-tRNA + 84 EF-Tu.GTP.leuU-tRNA + 28 EF-Tu.GTP.leuZ-tRNA + 98 EF-Tu.GTP.lys1-tRNA + 56 EF-Tu.GTP.met1-tRNA + 84 EF-Tu.GTP.phe1-tRNA + 56 EF-Tu.GTP.pro1-tRNA + 28 EF-Tu.GTP.pro2-tRNA + 28 EF-Tu.GTP.proM-tRNA + 42 EF-Tu.GTP.ser1-tRNA + 14 EF-Tu.GTP.ser2-tRNA + 14 EF-Tu.GTP.ser3-tRNA + 14 EF-Tu.GTP.serT-tRNA + 84 EF-Tu.GTP.serV-tRNA + 42 EF-Tu.GTP.thr1-tRNA + 42 EF-Tu.GTP.thr2-tRNA + 14 EF-Tu.GTP.thr3-tRNA + 42 EF-Tu.GTP.thrU-tRNA + 84 EF-Tu.GTP.tyr1-tRNA + 126 EF-Tu.GTP.val1-tRNA + 56 EF-Tu.GTP.val2-tRNA + 84 EF-Tu.GTP.val3-tRNA + 16800 mg2 + rib_ini_b3201_14 -> rib_70_elo1_b3201_14_cplx

3449. tl_elo_b3201_14_rib2
   3346 H2O + rib_70_elo1_b3201_14_cplx -> 3346 EF-G.GDP + 3346 EF-Tu.GDP + 196 ala1_tRNA + 84 ala2_tRNA + 294 arg1_tRNA + 14 argU_tRNA + 112 asn1_tRNA + 252 asp1_tRNA + 14 cysT_tRNA + 14 fmet_tRNA + 42 gln1_tRNA + 42 gln2_tRNA + 252 glu1_tRNA + 168 gly1_tRNA + 98 glyU_tRNA + 6692 H+ + 112 hisR_tRNA + 294 ile1_tRNA + 238 leu1_tRNA + 28 leu2_tRNA + 70 leuU_tRNA + 28 leuZ_tRNA + 98 lys1_tRNA + 56 met1_tRNA + 16800 mg2 + 84 phe1_tRNA + 6692 Phosphate + 56 pro1_tRNA + 28 pro2_tRNA + 28 proM_tRNA + rib_70_elo2_b3201_14_cplx + 42 ser1_tRNA + 14 ser2_tRNA + 14 ser3_tRNA + 14 serT_tRNA + 84 serV_tRNA + 42 thr1_tRNA + 42 thr2_tRNA + 14 thr3_tRNA + 42 thrU_tRNA + 84 tyr1_tRNA + 126 val1_tRNA + 56 val2_tRNA + 84 val3_tRNA

3450. tl_elo_b3201_1_rib1
   240 EF-G.GTP + 14 EF-Tu.GTP.ala1-tRNA + 6 EF-Tu.GTP.ala2-tRNA + 21 EF-Tu.GTP.arg1-tRNA + EF-Tu.GTP.argU-tRNA + 8 EF-Tu.GTP.asn1-tRNA + 18 EF-Tu.GTP.asp1-tRNA + EF-Tu.GTP.cysT-tRNA + 3 EF-Tu.GTP.gln1-tRNA + 3 EF-Tu.GTP.gln2-tRNA + 18 EF-Tu.GTP.glu1-tRNA + 12 EF-Tu.GTP.gly1-tRNA + 7 EF-Tu.GTP.glyU-tRNA + 8 EF-Tu.GTP.hisR-tRNA + 21 EF-Tu.GTP.ile1-tRNA + 17 EF-Tu.GTP.leu1-tRNA + 2 EF-Tu.GTP.leu2-tRNA + 6 EF-Tu.GTP.leuU-tRNA + 2 EF-Tu.GTP.leuZ-tRNA + 7 EF-Tu.GTP.lys1-tRNA + 4 EF-Tu.GTP.met1-tRNA + 6 EF-Tu.GTP.phe1-tRNA + 4 EF-Tu.GTP.pro1-tRNA + 2 EF-Tu.GTP.pro2-tRNA + 2 EF-Tu.GTP.proM-tRNA + 3 EF-Tu.GTP.ser1-tRNA + EF-Tu.GTP.ser2-tRNA + EF-Tu.GTP.ser3-tRNA + EF-Tu.GTP.serT-tRNA + 6 EF-Tu.GTP.serV-tRNA + 3 EF-Tu.GTP.thr1-tRNA + 3 EF-Tu.GTP.thr2-tRNA + EF-Tu.GTP.thr3-tRNA + 3 EF-Tu.GTP.thrU-tRNA + 6 EF-Tu.GTP.tyr1-tRNA + 9 EF-Tu.GTP.val1-tRNA + 4 EF-Tu.GTP.val2-tRNA + 6 EF-Tu.GTP.val3-tRNA + 1200 mg2 + rib_ini_b3201_1 -> rib_70_elo1_b3201_1_cplx